# Cardiolipin Biosynthesis CL(20:4(5Z,8Z,11Z,14Z)/20:5(5Z,8Z,11Z,14Z,17Z)/22:5(7Z,10Z,13Z,16Z,19Z)/22:6(4Z,7Z,10Z,13Z,16Z,19Z)) (SMP0337961)

Organism: Mus musculus
Category: Metabolite Pathway / Metabolic

## Summary
Cardiolipin (CL) is an important component of the inner mitochondrial membrane where it constitutes about 20% of the total lipid composition. It is essential for the optimal function of numerous enzymes that are involved in mitochondrial energy metabolism (Wikipedia). Cardiolipin biosynthesis occurs mainly in the mitochondria, but there also exists an alternative synthesis route for CDP-diacylglycerol that takes place in the endoplasmic reticulum. This second route may supplement this pathway. All membrane-localized enzymes are coloured dark green in the image. First, dihydroxyacetone phosphate (or glycerone phosphate) from glycolysis is used by the cytosolic enzyme glycerol-3-phosphate dehydrogenase [NAD(+)] to synthesize sn-glycerol 3-phosphate. Second, the mitochondrial outer membrane enzyme glycerol-3-phosphate acyltransferase esterifies an acyl-group to the sn-1 position of sn-glycerol 3-phosphate to form 1-acyl-sn-glycerol 3-phosphate (lysophosphatidic acid or LPA). Third, the enzyme 1-acyl-sn-glycerol-3-phosphate acyltransferase converts LPA into phosphatidic acid (PA or 1,2-diacyl-sn-glycerol 3-phosphate) by esterifying an acyl-group to the sn-2 position of the glycerol backbone. PA is then transferred to the inner mitochondrial membrane to continue cardiolipin synthesis. Fourth, magnesium-dependent phosphatidate cytidylyltransferase catalyzes the conversion of PA into CDP-diacylglycerol. Fifth, CDP-diacylglycerol--glycerol-3-phosphate 3-phosphatidyltransferase synthesizes phosphatidylglycerophosphate (PGP). Sixth, phosphatidylglycerophosphatase and protein-tyrosine phosphatase dephosphorylates PGP to form phosphatidylglycerol (PG). Last, cardiolipin synthase catalyzes the synthesis of cardiolipin by transferring a phosphatidyl group from a second CDP-diacylglycerol to PG. It requires a divalent metal cation cofactor.

## Reactions among these elements
1. Dihydroxyacetone phosphate + NADH => Glycerol 3-phosphate + NAD; catalyst: Glycerol-3-phosphate dehydrogenase [NAD(+)], cytoplasmic (Gpd1)
2. CDP-DG(20:4(5Z,8Z,11Z,14Z)/20:5(5Z,8Z,11Z,14Z,17Z)) + Glycerol 3-phosphate => PGP(20:4(5Z,8Z,11Z,14Z)/20:5(5Z,8Z,11Z,14Z,17Z)) + Cytidine monophosphate; catalyst: CDP-diacylglycerol--glycerol-3-phosphate 3-phosphatidyltransferase, mitochondrial
3. Arachidonyl-CoA + Glycerol 3-phosphate => Coenzyme A + LysoPA(20:4(5Z,8Z,11Z,14Z)/0:0); catalyst: Glycerol-3-phosphate acyltransferase (Gpam)
4. LysoPA(20:4(5Z,8Z,11Z,14Z)/0:0) + Eicosapentaenoyl-CoA => Coenzyme A + PA(20:4(5Z,8Z,11Z,14Z)/20:5(5Z,8Z,11Z,14Z,17Z)); catalyst: 1-Acyl-sn-glycerol-3-phosphate acyltransferase epsilon

## Proteins
Glycerol-3-phosphate dehydrogenase [NAD(+)], cytoplasmic (Gpd1, P13707); Glycerol-3-phosphate dehydrogenase [NAD(+)], cytoplasmic (Gpd1, Q5DTS5); 1-Acyl-sn-glycerol-3-phosphate acyltransferase epsilon (Agpat5, Q9D1E8); 1-acyl-sn-glycerol-3-phosphate acyltransferase epsilon (Agpat5, Q8CGN6); Phosphatidate cytidylyltransferase 2 (Cds2, Q99L43); Phosphatidate cytidylyltransferase 2 (Cds2, Q6NSU1); CDP-diacylglycerol--glycerol-3-phosphate 3-phosphatidyltransferase, mitochondrial (Pgs1, Q8BHF7); CDP-diacylglycerol--glycerol-3-phosphate 3-phosphatidyltransferase, mitochondrial (Pgs1, Q8R4R7); Phosphatidylglycerophosphatase and protein-tyrosine phosphatase 1 (Ptpmt1, Q66GT5); Phosphatidylglycerophosphatase and protein-tyrosine phosphatase 1 (Ptpmt1, Q9D622); Glycerol-3-phosphate acyltransferase; Cardiolipin synthase

## Genes in the diagram
Gpam, Crls1

## Metabolites
Arachidonyl-CoA; CDP-DG(20:4(5Z,8Z,11Z,14Z)/20:5(5Z,8Z,11Z,14Z,17Z)); CDP-DG(22:5(7Z,10Z,13Z,16Z,19Z)/22:6(4Z,7Z,10Z,13Z,16Z,19Z)); Coenzyme A; Cytidine monophosphate; Cytidine triphosphate; Dihydroxyacetone phosphate; Eicosapentaenoyl-CoA; Glycerol 3-phosphate; Hydrogen Ion; LysoPA(20:4(5Z,8Z,11Z,14Z)/0:0); NAD; NADH; PA(20:4(5Z,8Z,11Z,14Z)/20:5(5Z,8Z,11Z,14Z,17Z)); PG(16:0/16:0); PGP(20:4(5Z,8Z,11Z,14Z)/20:5(5Z,8Z,11Z,14Z,17Z)); Phosphate; Pyrophosphate; Water

## References
PMID 3027100, PMID 3755721, PMID 3015943, PMID 1721057, PMID 16682971, PMID 16141072